SRR9205717.asm1 (Gibbons-Lab/2021_microbiome_course_data): Transport, Outer Membrane
Organism: an organism or community that the file does not name
46 reactions and 7 genes.
The model file names no subsystems; reactions are grouped by the subsystem or pathway that their identifiers have in BiGG, VMH, KEGG or MetaCyc, so a group may be only a fragment of its pathway.

1. 1,4-alpha-D-glucan transport via diffusion (extracellular to periplasm) irreversible (14GLUCANtexi), EC 2.4.1.161
   1,4-alpha-D-glucan [extracellular space] → 1,4-alpha-D-glucan [periplasm]
   MetaNetX MNXR94694

2. 2 5 diketo D gluconate transport via diffusion  extracellular to periplasm (25DKGLCNtex)
   2,5-diketo-D-gluconate [extracellular space] ⇌ 2,5-diketo-D-gluconate [periplasm]

3. Ketogluconate transport via diffusion  extracellular to periplasm (2DHGLCNtex)
   2-Dehydro-D-gluconate [extracellular space] ⇌ 2-Dehydro-D-gluconate [periplasm]
   MetaNetX MNXR94791

4. 3-methylbutanoic acid transport via diffusion (extracellular to periplasm) (3MBtex)
   3-Methylbutanoic acid [extracellular space] ⇌ 3-Methylbutanoic acid [periplasm]
   MetaNetX MNXR94918

5. 4 Oxopentanoate transport via diffusion (4OXPTNtex)
   4 Oxopentanoate [extracellular space] ⇌ 4 Oxopentanoate [periplasm]

6. Ampicilin transport  extracellular (APCtex)
   Ampicillin [extracellular space] ⇌ Ampicillin [periplasm]

7. L Carnosine transport via diffusion  extracellular to periplasm (CARNtex)
   L-Carnosine [extracellular space] ⇌ L-Carnosine [periplasm]

8. Chloramphenicol transport via TolC system (CMtpp)
   Chloramphenicol [periplasm] + H+ [periplasm] → Chloramphenicol [extracellular space] + H+ [cytosol]
   Genes: k141_95_18 or (k141_108_29 and k141_113_11) or (k141_108_29 and k141_113_11 and k141_34_26)
   MetaNetX MNXR96809

9. Co transport via diffusion (extracellular to periplasm) (COt_1)
   Carbon monoxide [extracellular space] ⇌ Carbon monoxide [periplasm]
   Genes: none (spontaneous)
   MetaNetX MNXR96863

10. Doxorubicin transport via TolC system (DOXRBCNtpp)
   Doxorubicin [periplasm] + H+ [periplasm] → Doxorubicin [extracellular space] + H+ [cytosol]
   Genes: k141_108_29 and k141_113_11
   MetaNetX MNXR97761

11. Ferric-dicitrate transport via ton system (extracellular) (FE3DCITtonex)
   Fe(III)dicitrate [extracellular space] + H+ [periplasm] → Fe(III)dicitrate [periplasm] + H+ [cytosol]
   Genes: k141_98_47
   MetaNetX MNXR99509

12. Fe-enterobactin transport via ton system (extracellular) (FEENTERtonex)
   Fe-enterobactin [extracellular space] + H+ [periplasm] → Fe-enterobactin [periplasm] + H+ [cytosol]
   Genes: k141_98_57
   MetaNetX MNXR99549

13. Fusidic acid transport via TolC system (FUSAtpp)
   Fusidic acid [periplasm] + H+ [periplasm] → Fusidic acid [extracellular space] + H+ [cytosol]
   Genes: k141_108_29 and k141_113_11
   MetaNetX MNXR99718

14. Glutarate transport via diffusion  extracellular to periplasm (GLUTARtex)
   Glutarate [extracellular space] ⇌ Glutarate [periplasm]

15. Bicarbonate transport via diffusion (extracellular to periplasm) (HCO3tex)
   Bicarbonate [extracellular space] ⇌ Bicarbonate [periplasm]
   Rhea 28695, 28696; MetaNetX MNXR100484

16. Heptanoate transport via diffusion  extracellular to periplasm (HPAtexi)
   Heptanoate [extracellular space] → Heptanoate [periplasm]

17. Maltohexaose transport via diffusion (extracellular to periplasm) irreversible (MALTHXtexi)
   Maltohexaose [extracellular space] → Maltohexaose [periplasm]
   MetaNetX MNXR101354

18. MaltoseMaltotriose transport via diffusion (extracellular to periplasm) irreversible (MALTtexi)
   Maltose [extracellular space] → Maltose [periplasm]
   Rhea 33171, 33172; MetaNetX MNXR101364

19. 1-O-methyl-Beta-D-glucuronate via diffusion (extracellular) (METGLCURtex)
   1-O-methyl-Beta-D-glucuronate [extracellular space] ⇌ 1-O-methyl-Beta-D-glucuronate [periplasm]

20. M xylene  outer membrane porin transport (M_Xylt1)
   M-Xylene [extracellular space] ⇌ M-Xylene [periplasm]
   MetaNetX MNXR101794

21. Nitrogen exchange, diffusion (extra-organism to periplasm) (N2tex)
   Nitrogen [extracellular space] ⇌ Nitrogen [periplasm]
   MetaNetX MNXR101799

22. 1  Phenyldecanoic acid transport via diffusion  extracellular to periplasm (PHEDCAtexi)
   10 Phenyldecanoic acid [extracellular space] → 10 Phenyldecanoic acid [periplasm]

23. 7 Phenylheptanoic acid transport via diffusion  extracellular to periplasm (PHEHPAtexi)
   7 Phenylheptanoic acid [extracellular space] → 7 Phenylheptanoic acid [periplasm]

24. 6 Phenylhexanoic transport via diffusion  extracellular to periplasm (PHEHXAtexi)
   6 Phenylhexanoic acid [extracellular space] → 6 Phenylhexanoic acid [periplasm]

25. 9 Phenylnonanoic acid transport via diffusion  extracellular to periplasm (PHENONAtexi)
   9 Phenylnonanoic acid [extracellular space] → 9 Phenylnonanoic acid [periplasm]

26. 8 Phenyloctanoic acid transport via diffusion  extracellular to periplasm (PHEOCTAtexi)
   8 Phenyloctanoic acid [extracellular space] → 8 Phenyloctanoic acid [periplasm]

27. 5 Phenylvaleric acid transport via diffusion  extracellular to periplasm (PHEPTtexi)
   5 phenylvaleric acid [extracellular space] → 5 phenylvaleric acid [periplasm]

28. Pentanoate transport via diffusion (extracellular to periplasm) (PTAtex)
   Pentanoate [extracellular space] ⇌ Pentanoate [periplasm]
   MetaNetX MNXR103320

29. P xylene  outer membrane porin transport (P_Xylt1)
   P-methyltoluene [extracellular space] ⇌ P-methyltoluene [periplasm]
   MetaNetX MNXR103388

30. R 3 Hydroxy acid transport diffusion C50  extracellular to periplasm (RHA50tex)
   3 Hydroxypentanoic acid [periplasm] ⇌ 3 Hydroxypentanoic acid [extracellular space]

31. R 3 Hydroxy acid transport diffusion C70  extracellular to periplasm (RHA70tex)
   3 hydroxyheptanoic acid [periplasm] ⇌ 3 hydroxyheptanoic acid [extracellular space]

32. R 3 Hydroxyphenyl acid transport diffusion C100  extracellularperiplasm (RHAP100tex)
   3 Hydroxy 10 phenyldecanoic acid [periplasm] ⇌ 3 Hydroxy 10 phenyldecanoic acid [extracellular space]

33. R 3 Hydroxyphenyl acid transport diffusion C50  extracellularperiplasm (RHAP50tex)
   3 Hydroxy 5 phenylpentanoic acic [periplasm] ⇌ 3 Hydroxy 5 phenylpentanoic acic [extracellular space]

34. R 3 Hydroxyphenyl acid transport diffusion C60  extracellularperiplasm (RHAP60tex)
   3 Hydroxy 6 phenylhexanoic acid [periplasm] ⇌ 3 Hydroxy 6 phenylhexanoic acid [extracellular space]

35. R 3 Hydroxyphenyl acid transport diffusion C70  extracellularperiplasm (RHAP70tex)
   3 Hydroxy 7 phenylheptanoic acid [periplasm] ⇌ 3 Hydroxy 7 phenylheptanoic acid [extracellular space]

36. R 3 Hydroxyphenyl acid transport diffusion C80  extracellularperiplasm (RHAP80tex)
   3 Hydroxy 8 phenyloctanoic acid [periplasm] ⇌ 3 Hydroxy 8 phenyloctanoic acid [extracellular space]

37. R 3 Hydroxyphenyl acid transport diffusion C90  extracellularperiplasm (RHAP90tex)
   3 Hydroxy 9 phenylnonanoic acid [periplasm] ⇌ 3 Hydroxy 9 phenylnonanoic acid [extracellular space]

38. Salmochelin S4 Fe III transport via ton system extracellular (SALCHS4FEtonex)
   H+ [periplasm] + Salmochelin-S4-Fe-III [extracellular space] → H+ [cytosol] + Salmochelin-S4-Fe-III [periplasm]
   Genes: k141_98_47
   MetaNetX MNXR104258

39. Siroheme ton dependend transport system  extracellular to periplasm (SHEMEtonex)
   H+ [periplasm] + Siroheme [extracellular space] → H+ [cytosol] + Siroheme [periplasm]
   Genes: k141_107_41

40. Trinitrotoluene transport via diffusion  extracellular to periplasm  irreversible (TNTtex)
   2 4 6 Trinitrotoluene [extracellular space] → 2 4 6 Trinitrotoluene [periplasm]

41. Toluene  outer membrane porin transport (TOLtex)
   Toluene [extracellular space] ⇌ Toluene [periplasm]
   MetaNetX MNXR104917

42. Tetracycline transport via TolC system (TTRCYCtpp)
   H+ [periplasm] + Tetracycline [periplasm] → H+ [cytosol] + Tetracycline [extracellular space]
   Genes: k141_95_18 or (k141_108_29 and k141_113_11) or (k141_108_29 and k141_113_11 and k141_34_26)
   MetaNetX MNXR104977

43. Novobiocin transport via diffusion (extracellular to periplasm) (NOVBCNtex)
   Novobiocin [extracellular space] ⇌ Novobiocin [periplasm]
   Genes: none (spontaneous)
   Rhea 35175, 35176; MetaNetX MNXR102008

44. Novobiocin transport via TolC system (NOVBCNtpp)
   H+ [periplasm] + Novobiocin [periplasm] → H+ [cytosol] + Novobiocin [extracellular space]
   Genes: k141_108_29 and k141_113_11
   MetaNetX MNXR102009

45. Protoheme transport irreversible out via diffusion (periplasm to extracellular) (PHEMEtiex)
   Protoheme [periplasm] → Protoheme [extracellular space]
   MetaNetX MNXR102625

46. Heme ton dependend transport system  extracellular to periplasm (PHEMEtonex)
   H+ [periplasm] + Protoheme [extracellular space] → H+ [cytosol] + Protoheme [periplasm]
   Genes: k141_107_41

Genes: k141_95_18, k141_108_29, k141_113_11, k141_34_26, k141_98_47, k141_98_57, k141_107_41